pinobanksin biosynthesis in an organism or community that the file does not name
Subsystem of metaCycRxns (SysBioChalmers/RAVEN), a genome-scale metabolic model of an organism or community that the file does not name. It holds 4 reactions.

- Cinnamoyl-CoA + 3 Malonyl-CoA + 3 H+ -> 3 CO2 + 4 CoA + Pinocembrin chalcone. malonyl-CoA:cinnamoyl-CoA malonyltransferase (cyclizing), no gene assigned.
- Pinocembrin chalcone -> Pinocembrin + H+. flavanone lyase (decyclizing) (EC 5.5.1.6), no gene assigned.
- Pinocembrin + S-Adenosyl-L-methionine -> S-Adenosyl-homocysteine + Pinostrobin. RXN-7689, no gene assigned.
- 2-Oxoglutarate + Pinocembrin + O2 -> CO2 + Pinobanksin + Succinate. flavanone,2-oxoglutarate:oxygen oxidoreductase (3-hydroxylating) (EC 1.14.11.9), no gene assigned.